Metabolic pathways - Candidatus Nitrososphaera evergladensis (part 2 of 4)
KEGG pathway nev01100
Organism: Candidatus Nitrososphaera evergladensis (Prokaryotes > Archaea > Nitrososphaerota > Nitrososphaera)
The steps and any description are KEGG's general ones. This genome's genes are matched to them by orthology.

[Citrate cycle (TCA cycle, Krebs cycle) (module M00009, partly present)]
8. Succinate <=> Fumarate. Quinone + Succinate <=> Hydroquinone + Fumarate (R02164, EC 1.3.5.1). Catalysed by succinate dehydrogenase flavoprotein subunit: NTE_01594; succinate dehydrogenase iron-sulfur subunit: NTE_01591; succinate dehydrogenase cytochrome b subunit: NTE_01593; succinate dehydrogenase membrane anchor subunit: NTE_01592.
9. Fumarate <=> (S)-Malate. Reaction R01082. No gene is listed for this step.
10. (S)-Malate <=> Oxaloacetate. (S)-Malate + NAD+ <=> Oxaloacetate + NADH + H+ (R00342, EC 1.1.1.37). Catalysed by malate dehydrogenase: NTE_02800.

[Histidine biosynthesis, PRPP => histidine (module M00026, partly present)]
1. 5-Phospho-alpha-D-ribose 1-diphosphate <=> 1-(5-Phospho-D-ribosyl)-ATP. 1-(5-Phospho-D-ribosyl)-ATP + Diphosphate <=> ATP + 5-Phospho-alpha-D-ribose 1-diphosphate (R01071, EC 2.4.2.17). Catalysed by ATP phosphoribosyltransferase: NTE_03195.
2. 1-(5-Phospho-D-ribosyl)-ATP <=> Phosphoribosyl-AMP. Reaction R04035. No gene is listed for this step.
3. Phosphoribosyl-AMP <=> 5-(5-Phospho-D-ribosylaminoformimino)-1-(5-phosphoribosyl)-imidazole-4-carboxamide. Phosphoribosyl-AMP + H2O <=> 5-(5-Phospho-D-ribosylaminoformimino)-1-(5-phosphoribosyl)-imidazole-4-carboxamide (R04037, EC 3.5.4.19). Catalysed by phosphoribosyl-AMP cyclohydrolase: NTE_00075.
4. 5-(5-Phospho-D-ribosylaminoformimino)-1-(5-phosphoribosyl)-imidazole-4-carboxamide <=> N-(5'-Phospho-D-1'-ribulosylformimino)-5-amino-1-(5''-phospho-D-ribosyl)-4-imidazolecarboxamide (R04640, EC 5.3.1.16). Catalysed by phosphoribosylformimino-5-aminoimidazole carboxamide ribotide isomerase: NTE_03203.
5. N-(5'-Phospho-D-1'-ribulosylformimino)-5-amino-1-(5''-phospho-D-ribosyl)-4-imidazolecarboxamide <=> D-erythro-1-(Imidazol-4-yl)glycerol 3-phosphate. N-(5'-Phospho-D-1'-ribulosylformimino)-5-amino-1-(5''-phospho-D-ribosyl)-4-imidazolecarboxamide + L-Glutamine <=> D-erythro-1-(Imidazol-4-yl)glycerol 3-phosphate + 1-(5'-Phosphoribosyl)-5-amino-4-imidazolecarboxamide + L-Glutamate (R04558, EC 4.3.2.10). Catalysed by imidazole glycerol-phosphate synthase subunit HisF: NTE_03204; imidazole glycerol-phosphate synthase subunit HisH: NTE_03202.
6. D-erythro-1-(Imidazol-4-yl)glycerol 3-phosphate <=> 3-(Imidazol-4-yl)-2-oxopropyl phosphate. D-erythro-1-(Imidazol-4-yl)glycerol 3-phosphate <=> 3-(Imidazol-4-yl)-2-oxopropyl phosphate + H2O (R03457, EC 4.2.1.19). Catalysed by imidazoleglycerol-phosphate dehydratase: NTE_03201.
7. 3-(Imidazol-4-yl)-2-oxopropyl phosphate <=> L-Histidinol phosphate. L-Histidinol phosphate + 2-Oxoglutarate <=> 3-(Imidazol-4-yl)-2-oxopropyl phosphate + L-Glutamate (R03243, EC 2.6.1.9). Catalysed by histidinol-phosphate aminotransferase: NTE_03197, NTE_03527.
8. L-Histidinol phosphate <=> L-Histidinol. Reaction R03013. No gene is listed for this step.
9. L-Histidinol <=> L-Histidinal. L-Histidinol + NAD+ <=> L-Histidinal + NADH + H+ (R03012, EC 1.1.1.23). Catalysed by histidinol dehydrogenase: NTE_03196.
10. L-Histidinal <=> L-Histidine. L-Histidinal + H2O + NAD+ <=> L-Histidine + NADH + H+ (R01163, EC 1.1.1.23). Catalysed by histidinol dehydrogenase: NTE_03196.

[Deoxyribonucleotide biosynthesis, ADP/GDP/CDP/UDP => dATP/dGTP/dCTP/dUTP (module M00053, partly present)]
1. ADP <=> dADP. dADP + Thioredoxin disulfide + H2O <=> Thioredoxin + ADP (R02017, EC 1.17.4.1). Catalysed by ribonucleoside-diphosphate reductase alpha chain: NTE_00110.
2. dADP <=> dATP. ATP + dADP <=> ADP + dATP (R01137, EC 2.7.4.6). Catalysed by nucleoside-diphosphate kinase: NTE_01201.
3. New starting compound: GDP <=> dGDP. dGDP + Thioredoxin disulfide + H2O <=> GDP + Thioredoxin (R02019, EC 1.17.4.1). Catalysed by ribonucleoside-diphosphate reductase alpha chain: NTE_00110.
4. dGDP <=> dGTP. ATP + dGDP <=> ADP + dGTP (R01857, EC 2.7.4.6). Catalysed by nucleoside-diphosphate kinase: NTE_01201.
5. New starting compound: CDP <=> dCDP. dCDP + Thioredoxin disulfide + H2O <=> Thioredoxin + CDP (R02024, EC 1.17.4.1). Catalysed by ribonucleoside-diphosphate reductase alpha chain: NTE_00110.
6. dCDP <=> dCTP. ATP + dCDP <=> ADP + dCTP (R02326, EC 2.7.4.6). Catalysed by nucleoside-diphosphate kinase: NTE_01201.
7. New starting compound: UDP <=> dUDP. dUDP + Thioredoxin disulfide + H2O <=> Thioredoxin + UDP (R02018, EC 1.17.4.1). Catalysed by ribonucleoside-diphosphate reductase alpha chain: NTE_00110.
8. dUDP <=> dUTP. ATP + dUDP <=> ADP + dUTP (R02331, EC 2.7.4.6). Catalysed by nucleoside-diphosphate kinase: NTE_01201.

[Reductive citrate cycle (Arnon-Buchanan cycle) (module M00173, partly present)]
1. Acetyl-CoA <=> Pyruvate. 2 Reduced ferredoxin + Acetyl-CoA + CO2 + 2 H+ <=> 2 Oxidized ferredoxin + Pyruvate + CoA (R01196, EC 1.2.7.11). Catalysed by 2-oxoglutarate/2-oxoacid ferredoxin oxidoreductase subunit alpha: NTE_01233; 2-oxoglutarate/2-oxoacid ferredoxin oxidoreductase subunit beta: NTE_01234.
2. Pyruvate <=> Phosphoenolpyruvate. ATP + Pyruvate + Orthophosphate <=> AMP + Phosphoenolpyruvate + Diphosphate (R00206, EC 2.7.9.1). Catalysed by pyruvate, orthophosphate dikinase: NTE_02861.
3. Phosphoenolpyruvate <=> Oxaloacetate. Reaction R00345. No gene is listed for this step.
4. Oxaloacetate <=> (S)-Malate. Reaction R00342 (NTE_02800), as in step 10 of module M00009.
5. (S)-Malate <=> Fumarate. Reaction R01082. No gene is listed for this step.
6. Fumarate <=> Succinate. Reaction R02164 (NTE_01594, NTE_01591, NTE_01593, NTE_01592), as in step 8 of module M00009.
7. Succinate <=> Succinyl-CoA. Reaction R00405 (NTE_02033, NTE_02034), as in step 7 of module M00009.
8. Succinyl-CoA <=> 2-Oxoglutarate. Reaction R01197 (NTE_01233, NTE_01234), as in the alternative to steps 4-5 of module M00009.
9. 2-Oxoglutarate <=> Isocitrate. Reaction R00267. No gene is listed for this step.
10. Isocitrate <=> cis-Aconitate. Reaction R01900 (NTE_01231), as in step 2 of module M00010.
11. cis-Aconitate <=> Citrate. Reaction R01325 (NTE_01231), as in step 2 of module M00010.
12. Citrate <=> (3S)-Citryl-CoA. Reaction R01322. No gene is listed for this step.
13. (3S)-Citryl-CoA <=> Oxaloacetate + Acetyl-CoA. Reaction R00354. No gene is listed for this step.

[Siroheme biosynthesis, glutamyl-tRNA => siroheme (module M00846, partly present)]
1. L-Glutamyl-tRNA(Glu) <=> (S)-4-Amino-5-oxopentanoate. L-Glutamyl-tRNA(Glu) + NADPH + H+ <=> (S)-4-Amino-5-oxopentanoate + tRNA(Glu) + NADP+ (R04109, EC 1.2.1.70). Catalysed by glutamyl-tRNA reductase: NTE_01382.
2. (S)-4-Amino-5-oxopentanoate <=> 5-Aminolevulinate. 5-Aminolevulinate <=> (S)-4-Amino-5-oxopentanoate (R02272, EC 5.4.3.8). Catalysed by glutamate-1-semialdehyde 2,1-aminomutase: NTE_01013, NTE_01450.
3. 5-Aminolevulinate <=> Porphobilinogen. 2 5-Aminolevulinate <=> Porphobilinogen + 2 H2O (R00036, EC 4.2.1.24). Catalysed by porphobilinogen synthase: NTE_00765, NTE_01381.
4. Porphobilinogen <=> Hydroxymethylbilane. 4 Porphobilinogen + H2O <=> Hydroxymethylbilane + 4 Ammonia (R00084, EC 2.5.1.61). Catalysed by hydroxymethylbilane synthase: NTE_01012.
5. Hydroxymethylbilane <=> Uroporphyrinogen III. Hydroxymethylbilane <=> Uroporphyrinogen III + H2O (R03165, EC 4.2.1.75). Catalysed by uroporphyrinogen-III synthase: NTE_01010.
6. Uroporphyrinogen III <=> Precorrin 2. Reaction R03194 (NTE_01011), as in step 1 of module M00924.
7. Precorrin 2 <=> Sirohydrochlorin. Reaction R03947 (NTE_01383), as in step 2 of module M00924.
8. Sirohydrochlorin <=> Siroheme. Reaction R02864. No gene is listed for this step.

[Coenzyme A biosynthesis, archaea, 2-oxoisovalerate => 4-phosphopantoate => CoA (module M00914, partly present)]
1. 3-Methyl-2-oxobutanoic acid <=> 2-Dehydropantoate. 5,10-Methylenetetrahydrofolate + 3-Methyl-2-oxobutanoic acid + H2O <=> Tetrahydrofolate + 2-Dehydropantoate (R01226, EC 2.1.2.11). Catalysed by 3-methyl-2-oxobutanoate hydroxymethyltransferase: NTE_02601.
2. 2-Dehydropantoate <=> (R)-Pantoate. Reaction R02472. No gene is listed for this step.
3. (R)-Pantoate <=> (R)-4-Phosphopantoate. ATP + (R)-Pantoate <=> ADP + (R)-4-Phosphopantoate (R09378, EC 2.7.1.169). Catalysed by pantoate kinase: NTE_02599.
4. (R)-4-Phosphopantoate <=> D-4'-Phosphopantothenate. ATP + (R)-4-Phosphopantoate + beta-Alanine <=> AMP + Diphosphate + D-4'-Phosphopantothenate (R09379, EC 6.3.2.36). Catalysed by 4-phosphopantoate---beta-alanine ligase: NTE_02600.
5. D-4'-Phosphopantothenate <=> (R)-4'-Phosphopantothenoyl-L-cysteine. CTP + D-4'-Phosphopantothenate + L-Cysteine <=> CMP + Diphosphate + (R)-4'-Phosphopantothenoyl-L-cysteine (R04231, EC 6.3.2.5). Catalysed by phosphopantothenoylcysteine decarboxylase / phosphopantothenate---cysteine ligase: NTE_02602.
6. (R)-4'-Phosphopantothenoyl-L-cysteine <=> Pantetheine 4'-phosphate. (R)-4'-Phosphopantothenoyl-L-cysteine <=> Pantetheine 4'-phosphate + CO2 (R03269, EC 4.1.1.36). Catalysed by phosphopantothenoylcysteine decarboxylase / phosphopantothenate---cysteine ligase: NTE_02602.
7. Pantetheine 4'-phosphate <=> Dephospho-CoA. ATP + Pantetheine 4'-phosphate <=> Diphosphate + Dephospho-CoA (R03035, EC 2.7.7.3). Catalysed by pantetheine-phosphate adenylyltransferase: NTE_01423.
8. Dephospho-CoA <=> CoA. GTP + Dephospho-CoA <=> GDP + CoA (R12608, EC 2.7.1.237). Catalysed by GTP-dependent dephospho-CoA kinase: NTE_01707.

[PreQ1 biosynthesis, GTP => 7-Aminomethyl-7-deazaguanine (module M00988, partly present)]
1. GTP <=> Formamidopyrimidine nucleoside triphosphate. GTP + H2O <=> Formamidopyrimidine nucleoside triphosphate (R00428, EC 3.5.4.16). Catalysed by GTP cyclohydrolase IA: NTE_02764.
2. Formamidopyrimidine nucleoside triphosphate <=> 2,5-Diaminopyrimidine nucleoside triphosphate. Formamidopyrimidine nucleoside triphosphate + H2O <=> 2,5-Diaminopyrimidine nucleoside triphosphate + Formate (R05046, EC 3.5.4.16). Catalysed by GTP cyclohydrolase IA: NTE_02764.
3. 2,5-Diaminopyrimidine nucleoside triphosphate <=> 2,5-Diamino-6-(5'-triphosphoryl-3',4'-trihydroxy-2'-oxopentyl)-amino-4-oxopyrimidine (R05048, EC 3.5.4.16). Catalysed by GTP cyclohydrolase IA: NTE_02764.
4. 2,5-Diamino-6-(5'-triphosphoryl-3',4'-trihydroxy-2'-oxopentyl)-amino-4-oxopyrimidine <=> 7,8-Dihydroneopterin 3'-triphosphate. 7,8-Dihydroneopterin 3'-triphosphate + H2O <=> 2,5-Diamino-6-(5'-triphosphoryl-3',4'-trihydroxy-2'-oxopentyl)-amino-4-oxopyrimidine (R04639, EC 3.5.4.16). Catalysed by GTP cyclohydrolase IA: NTE_02764.
5. 7,8-Dihydroneopterin 3'-triphosphate <=> 6-Carboxy-5,6,7,8-tetrahydropterin. 7,8-Dihydroneopterin 3'-triphosphate + H2O <=> 6-Carboxy-5,6,7,8-tetrahydropterin + Acetaldehyde + Triphosphate (R09959, EC 4.1.2.50). Catalysed by 6-pyruvoyltetrahydropterin/6-carboxytetrahydropterin synthase: NTE_00856.
6. 6-Carboxy-5,6,7,8-tetrahydropterin <=> 7-Carboxy-7-carbaguanine. 6-Carboxy-5,6,7,8-tetrahydropterin <=> 7-Carboxy-7-carbaguanine + Ammonia (R10002, EC 4.3.99.3). Catalysed by 7-carboxy-7-deazaguanine synthase: NTE_02763.
7. 7-Carboxy-7-carbaguanine <=> 7-Cyano-7-carbaguanine. 2 ATP + Ammonia + 7-Carboxy-7-carbaguanine <=> 2 AMP + 2 Diphosphate + 7-Cyano-7-carbaguanine (R09978, EC 6.3.4.20). Catalysed by 7-cyano-7-deazaguanine synthase: NTE_00855, NTE_02762.
8. 7-Cyano-7-carbaguanine <=> 7-Aminomethyl-7-carbaguanine. Reaction R07605. No gene is listed for this step.

[NAD biosynthesis, aspartate => quinolinate => NAD (module M00115, partly present)]
1. L-Aspartate <=> Iminoaspartate. L-Aspartate + NAD+ <=> Iminoaspartate + NADH + H+ (R07410, EC 1.4.1.21). Catalysed by aspartate dehydrogenase: NTE_01698. Alternatively: L-Aspartate + NADP+ <=> Iminoaspartate + NADPH + H+ (R07407, EC 1.4.1.21). Catalysed by aspartate dehydrogenase: NTE_01698.
2. Iminoaspartate <=> Quinolinate. Quinolinate + 2 H2O + Orthophosphate <=> Iminoaspartate + Glycerone phosphate (R04292, EC 2.5.1.72). Catalysed by quinolinate synthase: NTE_01702.
3. Quinolinate <=> Nicotinate D-ribonucleotide. Nicotinate D-ribonucleotide + Diphosphate + CO2 <=> Quinolinate + 5-Phospho-alpha-D-ribose 1-diphosphate (R03348, EC 2.4.2.19). Catalysed by nicotinate-nucleotide pyrophosphorylase (carboxylating): NTE_01703.
4. Nicotinate D-ribonucleotide <=> Deamino-NAD+. ATP + Nicotinate D-ribonucleotide <=> Diphosphate + Deamino-NAD+ (R03005, EC 2.7.7.1). Catalysed by nicotinamide-nucleotide adenylyltransferase: NTE_02718, NTE_03324.
5. Deamino-NAD+ <=> NAD+. ATP + Deamino-NAD+ + Ammonia <=> AMP + Diphosphate + NAD+ (R00189, EC 6.3.1.5). Catalysed by NAD+ synthase: NTE_00116.

[Cobalamin biosynthesis, cobyrinate a,c-diamide => cobalamin (module M00122, partly present)]
1. Cob(II)yrinate a,c diamide <=> Adenosyl cobyrinate a,c diamide. 2 ATP + 2 Cob(II)yrinate a,c diamide + [Reduced NADPH---hemoprotein reductase] <=> 2 Triphosphate + 2 Adenosyl cobyrinate a,c diamide + [Oxidized NADPH---hemoprotein reductase] (R12184, EC 2.5.1.17). Catalysed by cob(I)alamin adenosyltransferase: NTE_02804; cob(I)alamin adenosyltransferase: NTE_01736.
2. Adenosyl cobyrinate a,c diamide <=> Adenosyl cobyrinate hexaamide. Adenosyl cobyrinate a,c diamide + 4 L-Glutamine + 4 ATP + 4 H2O <=> Adenosyl cobyrinate hexaamide + 4 L-Glutamate + 4 Orthophosphate + 4 ADP (R05225, EC 6.3.5.10). Catalysed by adenosylcobyric acid synthase: NTE_03115.
3. Adenosyl cobyrinate hexaamide <=> Adenosyl cobinamide. ATP + Adenosyl cobyrinate hexaamide + (R)-1-Aminopropan-2-ol <=> ADP + Orthophosphate + Adenosyl cobinamide (R07302, EC 6.3.1.10). Catalysed by adenosylcobinamide-phosphate synthase: NTE_03116.
4. Adenosyl cobinamide <=> Adenosyl cobinamide phosphate. Reaction R05221 or R06558. No gene is listed for this step.
* Alternative to steps 3-4: Adenosyl cobyrinate hexaamide <=> Adenosyl cobinamide phosphate. Adenosyl cobyrinate hexaamide + D-1-Aminopropan-2-ol O-phosphate + ATP <=> Adenosyl cobinamide phosphate + ADP + Orthophosphate (R06529, EC 6.3.1.10). Catalysed by adenosylcobinamide-phosphate synthase: NTE_03116.
5. Adenosyl cobinamide phosphate <=> Adenosine-GDP-cobinamide. Adenosyl cobinamide phosphate + GTP <=> Adenosine-GDP-cobinamide + Diphosphate (R05222, EC 2.7.7.62). Catalysed by adenosylcobinamide-phosphate guanylyltransferase: NTE_03118.
6. New starting compound: Dimethylbenzimidazole <=> N1-(5-Phospho-alpha-D-ribosyl)-5,6-dimethylbenzimidazole. Reaction R04148. No gene is listed for this step.
7. N1-(5-Phospho-alpha-D-ribosyl)-5,6-dimethylbenzimidazole <=> alpha-Ribazole. Reaction R04594. No gene is listed for this step.
8. Adenosine-GDP-cobinamide + alpha-Ribazole <=> Cobamide coenzyme. Cobamide coenzyme + GMP <=> Adenosine-GDP-cobinamide + alpha-Ribazole (R05223, EC 2.7.8.26). Catalysed by adenosylcobinamide-GDP ribazoletransferase: NTE_03117.

[Tryptophan biosynthesis, chorismate => tryptophan (module M00023, partly present)]
1. Chorismate <=> Anthranilate. Chorismate + Ammonia <=> Anthranilate + Pyruvate + H2O (R00985, EC 4.1.3.27). Catalysed by anthranilate synthase component I: NTE_01784; anthranilate synthase component II: NTE_01906. Alternatively: Chorismate + L-Glutamine <=> Anthranilate + Pyruvate + L-Glutamate (R00986, EC 4.1.3.27). Catalysed by anthranilate synthase component I: NTE_01784; anthranilate synthase component II: NTE_01906.
2. Anthranilate <=> N-(5-Phospho-D-ribosyl)anthranilate. N-(5-Phospho-D-ribosyl)anthranilate + Diphosphate <=> Anthranilate + 5-Phospho-alpha-D-ribose 1-diphosphate (R01073, EC 2.4.2.18). Catalysed by anthranilate phosphoribosyltransferase: NTE_01907.
3. N-(5-Phospho-D-ribosyl)anthranilate <=> 1-(2-Carboxyphenylamino)-1-deoxy-D-ribulose 5-phosphate. Reaction R03509. No gene is listed for this step.
4. 1-(2-Carboxyphenylamino)-1-deoxy-D-ribulose 5-phosphate <=> Indoleglycerol phosphate. 1-(2-Carboxyphenylamino)-1-deoxy-D-ribulose 5-phosphate <=> Indoleglycerol phosphate + CO2 + H2O (R03508, EC 4.1.1.48). Catalysed by indole-3-glycerol phosphate synthase: NTE_01914.
5. Indoleglycerol phosphate <=> L-Tryptophan. L-Serine + Indoleglycerol phosphate <=> L-Tryptophan + D-Glyceraldehyde 3-phosphate + H2O (R02722, EC 4.2.1.20). Catalysed by tryptophan synthase alpha chain: NTE_01912; tryptophan synthase beta chain: NTE_01913.

[De novo pyrimidine biosynthesis, glutamine (+ PRPP) => UMP (module M00051, partly present)]
1. L-Glutamine <=> Carbamoyl phosphate. 2 ATP + L-Glutamine + HCO3- + H2O <=> 2 ADP + Orthophosphate + L-Glutamate + Carbamoyl phosphate (R00575, EC 6.3.5.5). Catalysed by carbamoyl-phosphate synthase large subunit: NTE_02172; carbamoyl-phosphate synthase small subunit: NTE_02173.
2. Carbamoyl phosphate <=> N-Carbamoyl-L-aspartate. Carbamoyl phosphate + L-Aspartate <=> Orthophosphate + N-Carbamoyl-L-aspartate (R01397, EC 2.1.3.2). Catalysed by aspartate carbamoyltransferase catalytic subunit: NTE_00009; aspartate carbamoyltransferase regulatory subunit: NTE_03289.
3. N-Carbamoyl-L-aspartate <=> (S)-Dihydroorotate. Reaction R01993. No gene is listed for this step.
4. (S)-Dihydroorotate <=> Orotate. (S)-Dihydroorotate + Quinone <=> Orotate + Hydroquinone (R01868, EC 1.3.5.2). Catalysed by dihydroorotate dehydrogenase: NTE_01086.
5. Orotate + 5-Phospho-alpha-D-ribose 1-diphosphate <=> Orotidine 5'-phosphate. Orotidine 5'-phosphate + Diphosphate <=> Orotate + 5-Phospho-alpha-D-ribose 1-diphosphate (R01870, EC 2.4.2.10). Catalysed by orotate phosphoribosyltransferase: NTE_00615.
6. Orotidine 5'-phosphate <=> UMP. Orotidine 5'-phosphate <=> UMP + CO2 (R00965, EC 4.1.1.23). Catalysed by orotidine-5'-phosphate decarboxylase: NTE_00653.

[Riboflavin biosynthesis, fungi, GTP => riboflavin/FMN/FAD (module M00911, partly present)]
1. GTP <=> 2,5-Diamino-6-(5-phospho-D-ribosylamino)pyrimidin-4(3H)-one. Reaction R00425. No gene is listed for this step.
2. 2,5-Diamino-6-(5-phospho-D-ribosylamino)pyrimidin-4(3H)-one => 2,5-Diamino-6-(5-phospho-D-ribitylamino)pyrimidin-4(3H)-one. 2,5-Diamino-6-(5-phospho-D-ribosylamino)pyrimidin-4(3H)-one + NADH + H+ <=> 2,5-Diamino-6-(5-phospho-D-ribitylamino)pyrimidin-4(3H)-one + NAD+ (R09375, EC 1.1.1.302). Catalysed by 2,5-diamino-6-(ribosylamino)-4(3H)-pyrimidinone 5'-phosphate reductase: NTE_03545. Alternatively: 2,5-Diamino-6-(5-phospho-D-ribosylamino)pyrimidin-4(3H)-one + NADPH + H+ <=> 2,5-Diamino-6-(5-phospho-D-ribitylamino)pyrimidin-4(3H)-one + NADP+ (R09376, EC 1.1.1.302). Catalysed by 2,5-diamino-6-(ribosylamino)-4(3H)-pyrimidinone 5'-phosphate reductase: NTE_03545.
3. 2,5-Diamino-6-(5-phospho-D-ribitylamino)pyrimidin-4(3H)-one <=> 5-Amino-6-(5'-phospho-D-ribitylamino)uracil. Reaction R09377. No gene is listed for this step.
4. 5-Amino-6-(5'-phospho-D-ribitylamino)uracil <=> 5-Amino-6-(1-D-ribitylamino)uracil. Reaction R07280. No gene is listed for this step.
5. New starting compound: D-Ribulose 5-phosphate <=> L-3,4-Dihydroxybutan-2-one 4-phosphate. D-Ribulose 5-phosphate <=> L-3,4-Dihydroxybutan-2-one 4-phosphate + Formate (R07281, EC 4.1.99.12). Catalysed by 3,4-dihydroxy 2-butanone 4-phosphate synthase: NTE_03549.
6. 5-Amino-6-(1-D-ribitylamino)uracil + L-3,4-Dihydroxybutan-2-one 4-phosphate <=> 6,7-Dimethyl-8-(D-ribityl)lumazine. 5-Amino-6-(1-D-ribitylamino)uracil + L-3,4-Dihydroxybutan-2-one 4-phosphate <=> 6,7-Dimethyl-8-(D-ribityl)lumazine + 2 H2O + Orthophosphate (R04457, EC 2.5.1.78). Catalysed by 6,7-dimethyl-8-ribityllumazine synthase: NTE_03548.
7. 6,7-Dimethyl-8-(D-ribityl)lumazine <=> Riboflavin. 2 6,7-Dimethyl-8-(D-ribityl)lumazine <=> Riboflavin + 5-Amino-6-(1-D-ribitylamino)uracil (R00066, EC 2.5.1.9). Catalysed by riboflavin synthase: NTE_03551.
8. Riboflavin <=> FMN. Reaction R00549. No gene is listed for this step.
9. FMN <=> FAD. ATP + FMN <=> Diphosphate + FAD (R00161, EC 2.7.7.2). Catalysed by FAD synthetase: NTE_01636.

[Shikimate pathway, phosphoenolpyruvate + erythrose-4P => chorismate (module M00022, partly present)]
1. Phosphoenolpyruvate + D-Erythrose 4-phosphate <=> 2-Dehydro-3-deoxy-D-arabino-heptonate 7-phosphate. Reaction R01826. No gene is listed for this step.
2. 2-Dehydro-3-deoxy-D-arabino-heptonate 7-phosphate <=> 3-Dehydroquinate. Reaction R03083. No gene is listed for this step.
3. 3-Dehydroquinate <=> 3-Dehydroshikimate. 3-Dehydroquinate <=> 3-Dehydroshikimate + H2O (R03084, EC 4.2.1.10). Catalysed by 3-dehydroquinate dehydratase I: NTE_01955.
4. 3-Dehydroshikimate <=> Shikimate. Reaction R02413. No gene is listed for this step.
5. Shikimate <=> Shikimate 3-phosphate. ATP + Shikimate <=> ADP + Shikimate 3-phosphate (R02412, EC 2.7.1.71). Catalysed by shikimate kinase: NTE_01953.
6. Shikimate 3-phosphate <=> 5-O-(1-Carboxyvinyl)-3-phosphoshikimate. Phosphoenolpyruvate + Shikimate 3-phosphate <=> Orthophosphate + 5-O-(1-Carboxyvinyl)-3-phosphoshikimate (R03460, EC 2.5.1.19). Catalysed by 3-phosphoshikimate 1-carboxyvinyltransferase: NTE_01952.
7. 5-O-(1-Carboxyvinyl)-3-phosphoshikimate <=> Chorismate. 5-O-(1-Carboxyvinyl)-3-phosphoshikimate <=> Chorismate + Orthophosphate (R01714, EC 4.2.3.5). Catalysed by chorismate synthase: NTE_01951.

[Guanine ribonucleotide biosynthesis, IMP => GDP,GTP (module M00050, partly present)]
1. IMP <=> Xanthosine 5'-phosphate. IMP + NAD+ + H2O <=> Xanthosine 5'-phosphate + NADH + H+ (R01130, EC 1.1.1.205). Catalysed by IMP dehydrogenase: NTE_03212.
2. Xanthosine 5'-phosphate <=> GMP. ATP + Xanthosine 5'-phosphate + Ammonia <=> AMP + Diphosphate + GMP (R01230, EC 6.3.5.2). Catalysed by GMP synthase (glutamine-hydrolysing): NTE_03220. Alternatively: ATP + Xanthosine 5'-phosphate + L-Glutamine + H2O <=> AMP + Diphosphate + GMP + L-Glutamate (R01231, EC 6.3.5.2). Catalysed by GMP synthase (glutamine-hydrolysing): NTE_03220.
3. GMP <=> GDP. Reaction R00332. No gene is listed for this step.
4. GDP <=> GTP. ATP + GDP <=> ADP + GTP (R00330, EC 2.7.4.6). Catalysed by nucleoside-diphosphate kinase: NTE_01201.

[Ornithine biosynthesis, mediated by LysW, glutamate => ornithine (module M00763, partly present)]
1. L-Glutamate <=> LysW-L-glutamate. Reaction R10929. No gene is listed for this step.
2. LysW-L-glutamate <=> LysW-L-glutamyl 5-phosphate. LysW-L-glutamate + ATP <=> LysW-L-glutamyl 5-phosphate + ADP (R10930, EC 2.7.2.19). Catalysed by [amino group carrier protein]-L-2-aminoadipate/L-glutamate 6-kinase: NTE_00735.
3. LysW-L-glutamyl 5-phosphate <=> LysW-L-glutamate 5-semialdehyde. LysW-L-glutamyl 5-phosphate + NADPH + H+ <=> LysW-L-glutamate 5-semialdehyde + NADP+ + Orthophosphate (R10931, EC 1.2.1.106). Catalysed by [amino group carrier protein]-6-phospho-L-2-aminoadipate/5-phospho-L-glutamate reductase: NTE_00734.
4. LysW-L-glutamate 5-semialdehyde <=> LysW-L-ornithine. LysW-L-glutamate 5-semialdehyde + L-Glutamate <=> LysW-L-ornithine + 2-Oxoglutarate (R10932, EC 2.6.1.-). Catalysed by [amino-group carrier protein]-gamma-(L-lysyl/L-ornithyl)-L-glutamate aminotransferase: NTE_00736.
5. LysW-L-ornithine <=> L-Ornithine. LysW-L-ornithine + H2O <=> L-Ornithine + alpha-Aminoadipate carrier protein LysW (R10933, EC 3.5.1.132). Catalysed by [amino group carrier protein]-lysine/ornithine hydrolase: NTE_01581.

[C1-unit interconversion, prokaryotes (module M00140, partly present)]
1. Tetrahydrofolate <=> 5,10-Methylenetetrahydrofolate. 5,10-Methylenetetrahydrofolate + Glycine + H2O <=> Tetrahydrofolate + L-Serine (R00945, EC 2.1.2.1). Catalysed by glycine hydroxymethyltransferase: NTE_03553.
2. 5,10-Methylenetetrahydrofolate <=> 5,10-Methenyltetrahydrofolate. 5,10-Methylenetetrahydrofolate + NADP+ <=> 5,10-Methenyltetrahydrofolate + NADPH (R01220, EC 1.5.1.5). Catalysed by methylenetetrahydrofolate dehydrogenase (NADP+) / methenyltetrahydrofolate cyclohydrolase: NTE_02167.
3. 5,10-Methenyltetrahydrofolate <=> 10-Formyltetrahydrofolate. 5,10-Methenyltetrahydrofolate + H2O <=> 10-Formyltetrahydrofolate + H+ (R01655, EC 3.5.4.9). Catalysed by methylenetetrahydrofolate dehydrogenase (NADP+) / methenyltetrahydrofolate cyclohydrolase: NTE_02167.
4. 10-Formyltetrahydrofolate <=> Tetrahydrofolate. Reaction R00943. No gene is listed for this step.

[Biotin biosynthesis, pimeloyl-ACP/CoA => biotin (module M00123, partly present)]
1. Pimeloyl-[acyl-carrier protein] <=> 8-Amino-7-oxononanoate. Reaction R10124. No gene is listed for this step.
2. New starting compound: Pimeloyl-CoA <=> 8-Amino-7-oxononanoate. Reaction R03210. No gene is listed for this step.
3. 8-Amino-7-oxononanoate <=> 7,8-Diaminononanoate. S-Adenosyl-L-methionine + 8-Amino-7-oxononanoate <=> S-Adenosyl-4-methylthio-2-oxobutanoate + 7,8-Diaminononanoate (R03231, EC 2.6.1.62). Catalysed by adenosylmethionine---8-amino-7-oxononanoate aminotransferase: NTE_01809.
4. 7,8-Diaminononanoate <=> Dethiobiotin. ATP + 7,8-Diaminononanoate + CO2 <=> ADP + Orthophosphate + Dethiobiotin (R03182, EC 6.3.3.3). Catalysed by dethiobiotin synthetase: NTE_01810.
5. Dethiobiotin <=> Biotin. Dethiobiotin + Sulfur donor + 2 S-Adenosyl-L-methionine + 2 e- + 2 H+ <=> Biotin + 2 L-Methionine + 2 5'-Deoxyadenosine (R01078, EC 2.8.1.6). Catalysed by biotin synthase: NTE_01791.

[Propanoyl-CoA metabolism, propanoyl-CoA => succinyl-CoA (module M00741, partly present)]
1. Propanoyl-CoA <=> (S)-Methylmalonyl-CoA. ATP + Propanoyl-CoA + HCO3- <=> ADP + Orthophosphate + (S)-Methylmalonyl-CoA (R01859, EC 6.4.1.3). Catalysed by acetyl-CoA/propionyl-CoA carboxylase: NTE_02773; acetyl-CoA/propionyl-CoA carboxylase: NTE_02772; biotin carboxyl carrier protein: NTE_02774.
2. (S)-Methylmalonyl-CoA <=> (R)-Methylmalonyl-CoA. (R)-Methylmalonyl-CoA <=> (S)-Methylmalonyl-CoA (R02765, EC 5.1.99.1). Catalysed by methylmalonyl-CoA/ethylmalonyl-CoA epimerase: NTE_01107.
3. (R)-Methylmalonyl-CoA <=> Succinyl-CoA (R00833, EC 5.4.99.2). Catalysed by methylmalonyl-CoA mutase, N-terminal domain: NTE_01108; methylmalonyl-CoA mutase, C-terminal domain: NTE_01111.

[Assimilatory sulfate reduction, sulfate => H2S (module M00176, partly present)]
1. Sulfate <=> Adenylyl sulfate. ATP + Sulfate <=> Diphosphate + Adenylyl sulfate (R00529, EC 2.7.7.4). Catalysed by sulfate adenylyltransferase: NTE_02663.
2. Adenylyl sulfate <=> 3'-Phosphoadenylyl sulfate. Reaction R00509. No gene is listed for this step.
3. 3'-Phosphoadenylyl sulfate <=> Sulfite. Thioredoxin + 3'-Phosphoadenylyl sulfate <=> Thioredoxin disulfide + Sulfite + Adenosine 3',5'-bisphosphate (R02021, EC 1.8.4.8). Catalysed by phosphoadenosine phosphosulfate reductase: NTE_02662.
4. Sulfite <=> Hydrogen sulfide. Hydrogen sulfide + 6 Oxidized ferredoxin + 3 H2O <=> Sulfite + 6 Reduced ferredoxin + 6 H+ (R00859, EC 1.8.7.1). Catalysed by sulfite reductase (ferredoxin): NTE_03053.

[Isoleucine biosynthesis, pyruvate => 2-oxobutanoate (module M00535, partly present)]
1. Pyruvate <=> (R)-2-Methylmalate. Reaction R07399. No gene is listed for this step.
2. (R)-2-Methylmalate <=> 2-Methylmaleate. (R)-2-Methylmalate <=> 2-Methylmaleate + H2O (R03896, EC 4.2.1.35). Catalysed by 3-isopropylmalate/(R)-2-methylmalate dehydratase large subunit: NTE_01255, NTE_02326; 3-isopropylmalate/(R)-2-methylmalate dehydratase small subunit: NTE_01254, NTE_02327.
3. 2-Methylmaleate <=> D-erythro-3-Methylmalate. 2-Methylmaleate + H2O <=> D-erythro-3-Methylmalate (R03898, EC 4.2.1.35). Catalysed by 3-isopropylmalate/(R)-2-methylmalate dehydratase large subunit: NTE_01255, NTE_02326; 3-isopropylmalate/(R)-2-methylmalate dehydratase small subunit: NTE_01254, NTE_02327.
4. D-erythro-3-Methylmalate <=> 2-Oxobutanoate. 2-Oxobutanoate + CO2 + NADH + H+ <=> D-erythro-3-Methylmalate + NAD+ (R00994, EC 1.1.1.85). Catalysed by 3-isopropylmalate dehydrogenase: NTE_02175.

[Menaquinone biosynthesis, modified futalosine pathway (module M00931, partly present)]
1. Chorismate <=> 3-[(1-Carboxyvinyl)oxy]benzoate. Reaction R10666. No gene is listed for this step.
2. 3-[(1-Carboxyvinyl)oxy]benzoate <=> 6-Amino-6-deoxyfutalosine. S-Adenosyl-L-methionine + 3-[(1-Carboxyvinyl)oxy]benzoate + H2O <=> 6-Amino-6-deoxyfutalosine + L-Methionine + HCO3- (R10667, EC 2.5.1.120). Catalysed by aminodeoxyfutalosine synthase: NTE_00789.
3. 6-Amino-6-deoxyfutalosine <=> Dehypoxanthine futalosine. Reaction R10668. No gene is listed for this step.
4. Dehypoxanthine futalosine <=> Cyclic dehypoxanthine futalosine. Dehypoxanthine futalosine + S-Adenosyl-L-methionine <=> Cyclic dehypoxanthine futalosine + 5'-Deoxyadenosine + L-Methionine (R08588, EC 1.21.98.1). Catalysed by cyclic dehypoxanthinyl futalosine synthase: NTE_00788.
5. Cyclic dehypoxanthine futalosine <=> 1,4-Dihydroxy-6-naphthoate. Cyclic dehypoxanthine futalosine <=> 1,4-Dihydroxy-6-naphthoate + Glycerone (R08589, EC 4.1.99.29). Catalysed by 5,8-dihydroxy-2-naphthoate synthase: NTE_00799.

[Thiamine salvage pathway, HMP/HET => TMP (module M00899, partly present)]
1. 5-(2-Hydroxyethyl)-4-methylthiazole <=> 4-Methyl-5-(2-phosphooxyethyl)thiazole. Reaction R04448. No gene is listed for this step.
2. New starting compound: 4-Amino-5-hydroxymethyl-2-methylpyrimidine <=> 4-Amino-2-methyl-5-(phosphooxymethyl)pyrimidine. ATP + 4-Amino-5-hydroxymethyl-2-methylpyrimidine <=> ADP + 4-Amino-2-methyl-5-(phosphooxymethyl)pyrimidine (R03471, EC 2.7.1.49). Catalysed by hydroxymethylpyrimidine kinase / phosphomethylpyrimidine kinase / thiamine-phosphate diphosphorylase: NTE_02040.
3. 4-Amino-2-methyl-5-(phosphooxymethyl)pyrimidine <=> 4-Amino-5-hydroxymethyl-2-methylpyrimidine diphosphate. Reaction R04509 (NTE_02040), as in step 4 of module M00896.
4. 4-Amino-5-hydroxymethyl-2-methylpyrimidine diphosphate + 4-Methyl-5-(2-phosphooxyethyl)thiazole <=> Thiamin monophosphate. 4-Amino-5-hydroxymethyl-2-methylpyrimidine diphosphate + 4-Methyl-5-(2-phosphooxyethyl)thiazole <=> Diphosphate + Thiamin monophosphate (R03223, EC 2.5.1.3). Catalysed by hydroxymethylpyrimidine kinase / phosphomethylpyrimidine kinase / thiamine-phosphate diphosphorylase: NTE_02040.

[Serine biosynthesis, glycerate-3P => serine (module M00020, partly present)]
1. 3-Phospho-D-glycerate <=> 3-Phosphonooxypyruvate. 3-Phospho-D-glycerate + NAD+ <=> 3-Phosphonooxypyruvate + NADH + H+ (R01513, EC 1.1.1.95). Catalysed by D-3-phosphoglycerate dehydrogenase / 2-oxoglutarate reductase: NTE_00750.
2. 3-Phosphonooxypyruvate <=> O-Phospho-L-serine. Reaction R04173. No gene is listed for this step.
3. O-Phospho-L-serine <=> L-Serine. O-Phospho-L-serine + H2O <=> L-Serine + Orthophosphate (R00582, EC 3.1.3.3). Catalysed by phosphoserine phosphatase: NTE_00821, NTE_02233.
